Phenylalanine, tyrosine and tryptophan biosynthesis in Capnocytophaga ochracea DSM 7271
Subsystem of 521097.5 (emmamglass/PATHGENN), a genome-scale metabolic model of Capnocytophaga ochracea DSM 7271. It holds 12 reactions and 15 genes.
The model file names no subsystems; reactions are grouped by the subsystem or pathway that their identifiers have in BiGG, VMH, KEGG or MetaCyc, so a group may be only a fragment of its pathway.
The model names genes by KEGG entries, such as coc:Coch_2085. These are probably homologs, not this organism's own genes.

1. Shikimate 5-Dehydrogenase, EC 1.1.1.25, 1.1.1.282
   Shikimate + NADP <-> 3-Dehydroshikimate + NADPH + H+  (cytosol)
   Genes: coc:Coch_2085 or ptp:RCA23_c30470 or puv:PUV_21100

2. 3-DEHYDROQUINATE-DEHYDRATASE-RXN, EC 4.2.1.10
   5-Dehydroquinate <-> H2O + 3-Dehydroshikimate  (cytosol)
   Genes: coc:Coch_0067 or puv:PUV_21100

3. L-Arogenate hydro-lyase (decarboxylating), EC 4.2.1.51, 4.2.1.91
   Pretyrosine + H+ -> L-Phenylalanine + H2O + CO2  (cytosol)
   Genes: coc:Coch_1056

4. ATP:shikimate 3-phosphotransferase, EC 2.7.1.71
   ATP + Shikimate <-> ADP + H+ + 3-phosphoshikimate  (cytosol)
   Genes: coc:Coch_1534

5. 3-Phosphoshikimate 1-Carboxyvinyltransferase, EC 2.5.1.19
   Phosphoenolpyruvate + 3-phosphoshikimate -> 5-O--1-Carboxyvinyl-3-phosphoshikimate + Phosphate  (cytosol)
   Genes: coc:Coch_1480 or rar:RIA_1481 or elt:FGE20_03965

6. Chorismate Synthase, EC 4.2.3.5
   5-O--1-Carboxyvinyl-3-phosphoshikimate -> Phosphate + Chorismate  (cytosol)
   Genes: coc:Coch_2149

7. Chorismate Mutase, EC 5.4.99.5
   Chorismate -> Prephenate  (cytosol)
   Genes: coc:Coch_0228

8. Prephenate Dehydrogenase, EC 1.3.1.12
   Prephenate + NAD -> p-hydroxyphenylpyruvate + NADH + CO2  (cytosol)
   Genes: coc:Coch_1429 or ful:C4N20_04690

9. Prephenate Dehydratase, EC 4.2.1.51, 4.2.1.91
   H+ + Prephenate -> Phenylpyruvate + H2O + CO2  (cytosol)
   Genes: coc:Coch_1056

10. ANPRT, EC 2.4.2.18
   Anthranilate + PRPP -> N-5-phosphoribosyl-anthranilate + PPi + H+  (cytosol)
   Genes: daa:AKL17_1428

11. Phosphoenolpyruvate:D-Erythrose-4-Phosphate C-(1-Carboxyvinyl)Transferase (Phosphate Hydrolysing, 2-Carboxy-2-Oxoethyl-Forming), EC 2.5.1.54, 4.1.2.15
   H2O + Phosphoenolpyruvate + D-Erythrose4-phosphate -> DAHP + Phosphate  (cytosol)

12. 3-Dehydroquinate-Synthase-Rxn.D, EC 4.2.3.4
   DAHP -> Phosphate + 5-Dehydroquinate  (cytosol)
   Genes: coc:Coch_1585

Genes: coc:Coch_1480, rar:RIA_1481, elt:FGE20_03965, coc:Coch_1429, ful:C4N20_04690, coc:Coch_2085, ptp:RCA23_c30470, puv:PUV_21100, coc:Coch_0067, coc:Coch_1056, coc:Coch_0228, coc:Coch_1585, coc:Coch_2149, coc:Coch_1534, daa:AKL17_1428